One subsystem of 471876.6 (emmamglass/PATHGENN), a genome-scale metabolic model of Streptococcus pyogenes NZ131: 16 reactions and 30 genes.
The model file names no subsystems; reactions are grouped by the subsystem or pathway that their identifiers have in BiGG, VMH, KEGG or MetaCyc, so a group may be only a fragment of its pathway.
Identifiers like spg:SpyM3_0445 are KEGG genes, often of other species, which seem to stand in for this genome's matching genes.

- N-Acetyl-beta-D-galactosamine + Protein N-pros-phosphohistidine <-> N-Acetyl-D-galactosamine 6-phosphate + Protein histidine in the cytosol. Protein-N(pai)-phosphohistidine:N-Acetyl-D-galactosamine N(pai)-phosphotransferase (EC 2.7.1.69), encoded by soz:Spy49_0529c or soz:Spy49_0525c or spg:SpyM3_0445 or soz:Spy49_0526c.
- D-Chondrosamine + Protein N-pros-phosphohistidine <-> D-Galactosamine 6-phosphate + Protein histidine in the cytosol. Protein-N(Pai)-Phosphohistidine:D-Galactosamine N(Pai)-Phosphotransferase (EC 2.7.1.69), encoded by soz:Spy49_0529c or ppe:PEPE_0171.
- beta-Lactose + Protein N-pros-phosphohistidine <-> Lactose-6-phosphate + Protein histidine in the cytosol. Protein-N(pai)-phosphohistidine:sugar N(pai)-phosphotransferase (EC 2.7.1.69), encoded by spy:SPy_1918 or erm:EYR00_14535 or eft:M395_00605 or lba:Lebu_0589 or smu:SMU_1492 or soz:Spy49_1585c or sha:SH0846.
- H2O + Lactose-6-phosphate <-> beta-D-Glucose + 6-Phospho-D-galactose in the cytosol. Lactose 6-phosphate 6-phosphogalactohydrolase (EC 3.2.1.85), encoded by soz:Spy49_1584c.
- 6-Phospho-D-galactose <-> D-Tagatose 6-phosphate in the cytosol. D-Galactose 6-phosphate ketol-isomerase (EC 5.3.1.26), encoded by soz:Spy49_1325c or spm:spyM18_1991 or soz:Spy49_1589c or spy:SPy_1708.
- CTP + D-Tagatose 6-phosphate <-> H+ + CDP + D-Tagatose 1,6-biphosphate in the cytosol. CTP:D-Tagatose 6-phosphate 1-phosphotransferase (EC 2.7.1.11), encoded by spm:spyM18_1231.
- D-Tagatose 1,6-biphosphate <-> Glycerone-phosphate + Glyceraldehyde3-phosphate in the cytosol. D-Tagatose 1,6-Bisphosphate D-Glyceraldehyde-3-Phosphate-Lyase (Glycerone-Phosphate-Forming) (EC 4.1.2.40), encoded by soz:Spy49_1322c or soz:Spy49_1587c.
- ITP + D-Tagatose 6-phosphate <-> H+ + IDP + D-Tagatose 1,6-biphosphate in the cytosol. ITP:D-Tagatose 6-phosphate 1-phosphotransferase (EC 2.7.1.11), encoded by spm:spyM18_1231.
- UTP + D-Tagatose 6-phosphate <-> UDP + H+ + D-Tagatose 1,6-biphosphate in the cytosol. UTP:D-Tagatose 6-phosphate 1-phosphotransferase (EC 2.7.1.11), encoded by spm:spyM18_1231.
- ATP + D-Tagatose 6-phosphate <-> ADP + H+ + D-Tagatose 1,6-biphosphate in the cytosol. ATP:D-tagatose-6-phosphate 1-phosphotransferase (EC 2.7.1.11, 2.7.1.144, 2.7.1.56), encoded by spm:spyM18_1231 or soz:Spy49_1588c or soz:Spy49_1323c.
- Dulcose + Protein N-pros-phosphohistidine <-> Galactitol 1-phosphate + Protein histidine in the cytosol. Protein-N(pai)-phosphohistidine:sugar N(pai)-phosphotransferase (EC 2.7.1.69), encoded by eri:EEI45_00935 or mfun:GXM21_12430 or laca:LAC1533_1953.
- D-Galactose 1-phosphate + UDP-glucose <-> UDP-galactose + Glucose-1-phosphate in the cytosol. UDPglucose:alpha-D-galactose-1-phosphate uridylyltransferase (EC 2.7.7.12), encoded by efc:EFAU004_01743.
- H2O + Sucrose <-> D-Fructose + ALPHA-D-GLUCOSE in the cytosol. Sucrose Alpha-Glucohydrolase (EC 3.2.1.10, 3.2.1.20, 3.2.1.26), encoded by tur:AT726_07565 or kpj:N559_3834 or soz:Spy49_1416.
- Stachyose + H2O <-> Manninotriose + D-Fructose in the cytosol. Stachyose Fructohydrolase (EC 3.2.1.26), encoded by kpj:N559_3834 or soz:Spy49_1416.
- Melitose + H2O <-> Melibiose + D-Fructose in the cytosol. Raffinose Fructohydrolase (EC 3.2.1.26), encoded by kpj:N559_3834 or soz:Spy49_1416.
- H2O + beta-Lactose <-> beta D-Galactose + ALPHA-D-GLUCOSE in the cytosol. Lactose galactohydrolase (EC 3.2.1.108), encoded by soz:Spy49_1226c.

Genes: soz:Spy49_0529c, soz:Spy49_0525c, spg:SpyM3_0445, soz:Spy49_0526c, ppe:PEPE_0171, spy:SPy_1918, erm:EYR00_14535, eft:M395_00605, lba:Lebu_0589, smu:SMU_1492, soz:Spy49_1585c, sha:SH0846, eri:EEI45_00935, mfun:GXM21_12430, laca:LAC1533_1953, soz:Spy49_1325c, spm:spyM18_1991, soz:Spy49_1589c, spy:SPy_1708, efc:EFAU004_01743, tur:AT726_07565, kpj:N559_3834, soz:Spy49_1416, soz:Spy49_1226c, soz:Spy49_1322c, soz:Spy49_1587c, spm:spyM18_1231, soz:Spy49_1588c, soz:Spy49_1323c, soz:Spy49_1584c

Subsystem: Galactose metabolism